traumatin and (Z)-3-hexen-1-yl acetate biosynthesis in an organism or community that the file does not name
Subsystem of filtered-Reactions.tbl (DriesClose/Validation-PaRMMoSaHN), a genome-scale metabolic model of an organism or community that the file does not name. It holds 4 reactions and 5 genes.

reaction | equation | compartment | EC | gene rule | PMID
Ethanol:NADP+ oxidoreductase | NADP + Ethanol <=> H+ + NADPH + Acetaldehyde | cytosol | 1.1.1.2 | EABAIN_11850 | -
Glycerol:NADP+ oxidoreductase | NADP + Glycerol <=> H+ + NADPH + D-Glyceraldehyde | cytosol | 1.1.1.21, 1.1.1.139 | EABAIN_01540 or EABAIN_01890 or EABAIN_06590 or EABAIN_10490 or EABAIN_11850 | -
indole-3-ethanol:NADP+ oxidoreductase | NADP + Tryptophol <=> H+ + NADPH + Indoleacetaldehyde | cytosol | 1.1.1.2 | EABAIN_11850 | -
6-Hydroxyhexanoate:NADP+ oxidoreductase | NADP + 6-Hydroxyhexanoate <=> H+ + NADPH + 6-Oxohexanoate | cytosol | 1.1.1.2 | EABAIN_11850 | -

Genes: EABAIN_11850, EABAIN_01540, EABAIN_01890, EABAIN_06590, EABAIN_10490